allOutput (diCenzo-GC/S_meliloti_pSymA_swapping): Fatty acid elongation
Organism: an organism or community that the file does not name
18 reactions and 13 genes.
The model file names no subsystems; reactions are grouped by the subsystem or pathway that their identifiers have in BiGG, VMH, KEGG or MetaCyc, so a group may be only a fragment of its pathway.

- Acetyl-CoA + Butyryl-CoA ⇌ CoA + 3-Oxohexanoyl-CoA in the cytosol. Acetyl-CoA:acetyl-CoA C-acetyltransferase (EC 2.3.1.16, 2.3.1.9), encoded by (Annotation_Ak83.CDS.12412 or Annotation_Ak83.CDS.10996 or Annotation_Ak83.CDS.11410) or (Annotation_Ak83.CDS.9719 or Annotation_Ak83.CDS.10996 or Annotation_Ak83.CDS.11410 or Annotation_Ak83.CDS.8562 or Annotation_Ak83.CDS.14068).
- NAD + (S)-Hydroxyhexanoyl-CoA ⇌ NADH + H+ + 3-Oxohexanoyl-CoA in the cytosol. (S)-Hydroxyhexanoyl-CoA:NAD+ oxidoreductase (EC 1.1.1.211, 1.1.1.35), encoded by (Annotation_Ak83.CDS.13039 or Annotation_Ak83.CDS.10995) and Annotation_Ak83.CDS.10995.
- Acetyl-CoA + Octanoyl-CoA ⇌ CoA + 3-Oxodecanoyl-CoA in the cytosol. Octanoyl-CoA:acetyl-CoA C-acyltransferase (EC 2.3.1.16), encoded by Annotation_Ak83.CDS.12412 or Annotation_Ak83.CDS.10996 or Annotation_Ak83.CDS.11410.
- NAD + (S)-Hydroxydecanoyl-CoA ⇌ NADH + H+ + 3-Oxodecanoyl-CoA in the cytosol. (S)-Hydroxydecanoyl-CoA:NAD+ oxidoreductase (EC 1.1.1.211, 1.1.1.35), encoded by (Annotation_Ak83.CDS.13039 or Annotation_Ak83.CDS.10995) and Annotation_Ak83.CDS.10995.
- Acetyl-CoA + Myristoyl-CoA ⇌ CoA + 3-Oxopalmitoyl-CoA in the cytosol. myristoyl-CoA:acetylCoA C-myristoyltransferase (EC 2.3.1.155, 2.3.1.16), encoded by Annotation_Ak83.CDS.12412 or Annotation_Ak83.CDS.10996 or Annotation_Ak83.CDS.11410.
- NAD + (S)-3-Hydroxyhexadecanoyl-CoA ⇌ NADH + H+ + 3-Oxopalmitoyl-CoA in the cytosol. (S)-3-Hydroxyhexadecanoyl-CoA:NAD+ oxidoreductase (EC 1.1.1.211, 1.1.1.35), encoded by (Annotation_Ak83.CDS.13039 or Annotation_Ak83.CDS.10995) and Annotation_Ak83.CDS.10995.
- (S)-3-Hydroxydodecanoyl-CoA ⇌ H2O + (2E)-Dodecenoyl-CoA in the cytosol. (S)-3-Hydroxydodecanoyl-CoA hydro-lyase (EC 4.2.1.17, 4.2.1.74), encoded by (Annotation_Ak83.CDS.9671 or Annotation_Ak83.CDS.11860 or Annotation_Ak83.CDS.13070 or Annotation_Ak83.CDS.11400) or (Annotation_Ak83.CDS.9023).
- (S)-3-Hydroxyhexadecanoyl-CoA ⇌ H2O + (2E)-Hexadecenoyl-CoA in the cytosol. (S)-3-Hydroxyhexadecanoyl-CoA hydro-lyase (EC 4.2.1.17, 4.2.1.74), encoded by (Annotation_Ak83.CDS.9671 or Annotation_Ak83.CDS.11860 or Annotation_Ak83.CDS.13070 or Annotation_Ak83.CDS.11400) or (Annotation_Ak83.CDS.9023).
- (S)-3-Hydroxytetradecanoyl-CoA ⇌ H2O + (2E)-Tetradecenoyl-CoA in the cytosol. (S)-3-Hydroxytetradecanoyl-CoA hydro-lyase (EC 4.2.1.17, 4.2.1.74), encoded by (Annotation_Ak83.CDS.9671 or Annotation_Ak83.CDS.11860 or Annotation_Ak83.CDS.13070 or Annotation_Ak83.CDS.11400) or (Annotation_Ak83.CDS.9023).
- NAD + (S)-3-Hydroxydodecanoyl-CoA ⇌ NADH + H+ + 3-Oxododecanoyl-CoA in the cytosol. (S)-3-Hydroxydodecanoyl-CoA:NAD+ oxidoreductase (EC 1.1.1.211, 1.1.1.35), encoded by (Annotation_Ak83.CDS.13039 or Annotation_Ak83.CDS.10995) and Annotation_Ak83.CDS.10995.
- Acetyl-CoA + Decanoyl-CoA ⇌ CoA + 3-Oxododecanoyl-CoA in the cytosol. Decanoyl-CoA:acetyl-CoA C-acyltransferase (EC 2.3.1.16), encoded by Annotation_Ak83.CDS.12412 or Annotation_Ak83.CDS.10996 or Annotation_Ak83.CDS.11410.
- (S)-Hydroxydecanoyl-CoA ⇌ H2O + (2E)-Decenoyl-CoA in the cytosol. (S)-Hydroxydecanoyl-CoA hydro-lyase (EC 4.2.1.17, 4.2.1.74), encoded by (Annotation_Ak83.CDS.9671 or Annotation_Ak83.CDS.11860 or Annotation_Ak83.CDS.13070 or Annotation_Ak83.CDS.11400) or (Annotation_Ak83.CDS.9023).
- NAD + (S)-Hydroxyoctanoyl-CoA ⇌ NADH + H+ + 3-Oxooctanoyl-CoA in the cytosol. (S)-Hydroxyoctanoyl-CoA:NAD+ oxidoreductase (EC 1.1.1.211, 1.1.1.35), encoded by (Annotation_Ak83.CDS.13039 or Annotation_Ak83.CDS.10995) and Annotation_Ak83.CDS.10995.
- Acetyl-CoA + Hexanoyl-CoA ⇌ CoA + 3-Oxooctanoyl-CoA in the cytosol. Hexanoyl-CoA:acetyl-CoA C-acyltransferase (EC 2.3.1.16), encoded by Annotation_Ak83.CDS.12412 or Annotation_Ak83.CDS.10996 or Annotation_Ak83.CDS.11410.
- (S)-Hydroxyoctanoyl-CoA ⇌ H2O + (2E)-Octenoyl-CoA in the cytosol. (S)-Hydroxyoctanoyl-CoA hydro-lyase (EC 4.2.1.17, 4.2.1.74), encoded by (Annotation_Ak83.CDS.9671 or Annotation_Ak83.CDS.11860 or Annotation_Ak83.CDS.13070 or Annotation_Ak83.CDS.11400) or (Annotation_Ak83.CDS.9023).
- (S)-Hydroxyhexanoyl-CoA ⇌ H2O + (2E)-Hexenoyl-CoA in the cytosol. (S)-Hydroxyhexanoyl-CoA hydro-lyase (EC 4.2.1.-, 4.2.1.17, 4.2.1.74), encoded by (Annotation_Ak83.CDS.9671 or Annotation_Ak83.CDS.11860 or Annotation_Ak83.CDS.13070 or Annotation_Ak83.CDS.11400) or (Annotation_Ak83.CDS.9023).
- Acetyl-CoA + Lauroyl-CoA ⇌ CoA + 3-Oxotetradecanoyl-CoA in the cytosol. Lauroyl-CoA:acetyl-CoA C-acyltransferase (EC 2.3.1.16), encoded by Annotation_Ak83.CDS.12412 or Annotation_Ak83.CDS.10996 or Annotation_Ak83.CDS.11410.
- NAD + (S)-3-Hydroxytetradecanoyl-CoA ⇌ NADH + H+ + 3-Oxotetradecanoyl-CoA in the cytosol. (S)-3-Hydroxytetradecanoyl-CoA:NAD+ oxidoreductase (EC 1.1.1.211, 1.1.1.35), encoded by (Annotation_Ak83.CDS.13039 or Annotation_Ak83.CDS.10995) and Annotation_Ak83.CDS.10995.